AGORA2 Salmonella enterica subsp enterica serovar Newport str CVM 19593: Starch and sucrose metabolism
Organism: Salmonella enterica subsp enterica serovar Newport str CVM 19593
24 reactions and 27 genes.

1. Amylomaltase (maltotriose), EC 2.4.1.25
   Maltose + maltotriose -> D-glucose + Maltotetraose  (cytosol)
   Genes: SEEN593_RS27185

2. beta-glucosidase (methyl-alpha-D-glucoside), EC 3.2.1.21
   H2O + alpha-Methyl-D-glucoside <-> D-glucose + methanol  (cytosol)
   Genes: SEEN593_RS25495 or WP_000871557.1

3. beta-glucosidase, EC 3.2.1.21
   H2O + beta-Methylglucoside <-> D-glucose + methanol  (cytosol)
   Genes: SEEN593_RS25495 or WP_000871557.1

4. Sucrose:sucrose 1F-beta-D-fructosyltransferase
   2 Sucrose <-> 1F-beta-D-Fructosylsucrose + D-glucose  (cytosol)
   Genes: SEEN593_RS24325 or WP_000191406.1

5. Amylomaltase (maltotetraose), EC 2.4.1.25
   Maltose + Maltotetraose -> D-glucose + maltopentaose  (cytosol)
   Genes: SEEN593_RS27185

6. Amylomaltase (maltopentaose), EC 2.4.1.25
   Maltose + maltopentaose -> D-glucose + Maltohexaose  (cytosol)
   Genes: SEEN593_RS27185

7. Amylomaltase (maltohexaose), EC 2.4.1.25
   Maltose + Maltohexaose -> D-glucose + maltoheptaose  (cytosol)
   Genes: SEEN593_RS27185

8. Maltodextrin phosphorylase (maltoheptaose), EC 2.4.1.1
   maltoheptaose + phosphate <-> D-Glucose 1-phosphate + Maltohexaose  (cytosol)
   Genes: SEEN593_RS27190 or WP_000082248.1

9. 3 phospho D glyceroyl phosphate alpha D glucose 1 phosphate 6 phosphotransferase
   3-Phospho-D-glyceroyl phosphate + D-Glucose 1-phosphate <-> 3-Phospho-D-glycerate + Alpha-D-Glucose 1,6-bisphosphate  (cytosol)
   Genes: SEEN593_RS35725

10. Glucose-1-phosphate cytidylyltransferase (EC 2.7.7.33)
   CTP + D-Glucose 1-phosphate + H+ <-> CDPglucose + Diphosphate  (cytosol)
   Genes: WP_000648783.1 or SEEN593_RS30400

11. Maltodextrin phosphorylase (maltopentaose), EC 2.4.1.1
   maltopentaose + phosphate <-> D-Glucose 1-phosphate + Maltotetraose  (cytosol)
   Genes: SEEN593_RS27190 or WP_000082248.1

12. Maltodextrin phosphorylase (maltohexaose), EC 2.4.1.1
   Maltohexaose + phosphate <-> D-Glucose 1-phosphate + maltopentaose  (cytosol)
   Genes: WP_000082248.1 or SEEN593_RS27190

13. 1,4-beta-D-Glucan glucohydrolase, EC 3.2.1.21
   cellobiose + H2O -> 2 D-glucose  (cytosol)
   Genes: SEEN593_RS25495 or WP_000871557.1

14. beta-glucoside kinase, cellobiose kinase
   ATP + cellobiose -> 6-Phospho-beta-D-glucosyl-(1,4)-D-glucose + ADP + H+  (cytosol)
   Genes: WP_001257323.1 or SEEN593_RS39290

15. glycogen synthase (ADPGlc), EC 2.4.1.21
   ADP alpha-D-glucoside(2-) -> ADP + Glycogen + H+  (cytosol)
   Genes: SEEN593_RS27260

16. glycogen phosphorylase
   Glycogen + phosphate -> D-Glucose 1-phosphate  (cytosol)
   Genes: (SEEN593_RS27190 or WP_000082248.1) or (WP_000993424.1 or SEEN593_RS27255)

17. Alpha-Glucosidase, EC 3.2.1.20
   H2O + Maltose -> 2 D-glucose  (cytosol)
   Genes: WP_000107283.1 or SEEN593_RS28300

18. maltose-6-phosphate hydrolase, EC 3.2.1.122
   H2O + Maltose 6-phosphate -> D-Glucose 6-phosphate + D-glucose  (cytosol)

19. alpha,alpha-trehalose-phosphate synthase (UDP-forming), EC 2.4.1.15
   D-Glucose 6-phosphate + UDPglucose -> H+ + alpha,alpha-Trehalose 6-phosphate + UDP  (cytosol)
   Genes: SEEN593_RS31240

20. trehalose-6-phosphate hydrolase, EC 3.2.1.93
   H2O + alpha,alpha-Trehalose 6-phosphate -> D-Glucose 6-phosphate + D-glucose  (cytosol)
   Genes: SEEN593_RS26775

21. trehalose-phosphatase, EC 3.1.3.12
   H2O + alpha,alpha-Trehalose 6-phosphate -> phosphate + Trehalose  (cytosol)
   Genes: SEEN593_RS31235

22. Alpha, Alpha-Trehalase, EC 3.2.1.28
   H2O + Trehalose -> 2 D-glucose  (cytosol)
   Genes: (SEEN593_RS33695 or WP_000612815.1 or WP_000934257.1) or SEEN593_RS27585

23. maltose O-acetyltransferase, EC 2.3.1.79
   Acetyl-CoA + Maltose <-> Acetyl-maltose + CoA  (cytosol)
   Genes: SEEN593_RS28650 or WP_001278792.1

24. UDPglucose Pyrophosphohydrolase, EC 3.6.1.45, 3.6.1.8, 3.6.1.9
   H2O + UDPglucose -> D-Glucose 1-phosphate + 2 H+ + UMP  (cytosol)
   Genes: SEEN593_RS32130

Genes: SEEN593_RS27185, SEEN593_RS25495, WP_000871557.1, WP_001257323.1, SEEN593_RS39290, SEEN593_RS35725, WP_000648783.1, SEEN593_RS30400, SEEN593_RS27190, WP_000082248.1, WP_000993424.1, SEEN593_RS27255, SEEN593_RS27260, WP_000107283.1, SEEN593_RS28300, SEEN593_RS28650, WP_001278792.1, SEEN593_RS24325, WP_000191406.1, SEEN593_RS26775, SEEN593_RS31235, SEEN593_RS31240, SEEN593_RS33695, WP_000612815.1, WP_000934257.1, SEEN593_RS27585, SEEN593_RS32130